One subsystem of Path2Models BMID000000142809, a genome-scale metabolic model of Actinobacillus suis H91-0380: 3 reactions and 1 gene.
The model assigns no subsystems; reactions are grouped by the KEGG pathway of their KEGG reaction, so a group may be only a fragment of its pathway. Arrows are two-way because the pipeline did not curate directions.

1. R08042, EC 1.-.-.-
   H2O + 2-hydroxylamino-4,6-dinitrotoluene + 2 NAD(+) <-> 2 H(+) + 2 NADH(2-) + 2,4,6-trinitrotoluene  (intracellular)
   Genes: ASU2_04480

2. R08017, EC 1.-.-.-
   2 H(+) + 2 NADH(2-) + 2,4,6-trinitrotoluene <-> 4-hydroxylamino-2,6-dinitrotoluene + H2O + 2 NAD(+)  (intracellular)
   Genes: ASU2_04480

3. R08014, EC 1.-.-.-, 1.7.1.-
   2 H(+) + 2,4,6-trinitrotoluene + 2 NADPH <-> 4-hydroxylamino-2,6-dinitrotoluene + H2O + 2 NADP(+)  (intracellular)
   Genes: ASU2_04480

Subsystem: Nitrotoluene degradation